AGORA 1.03 Exiguobacterium aurantiacum DSM 6208: Selenoamino acid metabolism
Organism: Exiguobacterium aurantiacum DSM 6208
3 reactions and 3 genes.

1. Se-Adenosylselenohomocysteine Hydrolase, EC 3.3.1.1
   Water + Se-Adenosylselenohomocysteine => Adenosine + Selenohomocysteine  (cytosol)
   Genes: g.241173.CDS.2163

2. Selanocystathionine Beta-Synthase, EC 4.2.1.22
   Selenohomocysteine + L-serine => Water + Selenocystathionine  (cytosol)
   Genes: g.241173.CDS.1459

3. Selenophosphate Synthase, EC 2.7.9.3
   ATP + Water + Selenide => AMP + hydrogenphosphate + Selenophosphate  (cytosol)
   Genes: g.241173.CDS.1839

Genes: g.241173.CDS.2163, g.241173.CDS.1459, g.241173.CDS.1839